One subsystem of Evidenced-Zma-Model_SEED_model (cropsinsilico/tissue-specific-FBA-models), a genome-scale metabolic model of Zea mays: 11 reactions and 24 genes.
The model file names no subsystems; reactions are grouped by the subsystem or pathway that their identifiers have in BiGG, VMH, KEGG or MetaCyc, so a group may be only a fragment of its pathway.

1. D-Mannose 6-phosphate 1,6-phosphomutase, EC 5.4.2.8
   D-mannose-6-phosphate <=> D-Mannose1-phosphate  (cytosol_0)
   Genes: GRMZM2G165535_T03.CDS or GRMZM2G165535_T02.CDS or GRMZM2G165535_T05.CDS or GRMZM2G165535_T04.CDS or GRMZM2G165535_T01.CDS

2. GTP:alpha-D-mannose-1-phosphate guanylyltransferase, EC 2.7.7.13
   GTP + D-Mannose1-phosphate <=> GDP-mannose + PPi  (cytosol_0)
   Genes: GRMZM2G149265_T04.CDS or GRMZM2G119300_T01.CDS or GRMZM2G149265_T05.CDS or GRMZM2G149265_T03.CDS or GRMZM2G149265_T02.CDS or GRMZM2G149265_T01.CDS or GRMZM2G119300_T02.CDS or GRMZM2G119300_T03.CDS

3. GDP-mannose 4 6-hydro-lyase GDP-4-dehydro-6-deoxy-D-mannose-forming, EC 4.2.1.47
   GDP-mannose => GDP-4-dehydro-D-rhamnose + H2O  (cytosol_0)
   Genes: GRMZM2G115124_T01.CDS

4. D-mannose-6-phosphate aldose-ketose-isomerase, EC 5.3.1.8
   D-mannose-6-phosphate <=> 6-O-phosphonato-beta-D-fructofuranose  (cytosol_0)
   Genes: GRMZM2G121066_T01.CDS

5. diphosphate beta-D-fructose-6-phosphate 1-phosphotransferase, EC 2.7.1.90
   6-O-phosphonato-beta-D-fructofuranose + PPi <=> Phosphate + 1,6-di-O-phosphonato-beta-D-fructofuranose + H+  (cytosol_0)
   Genes: GRMZM2G059151_T01.CDS or GRMZM2G123371_T01.CDS or GRMZM2G123371_T02.CDS or GRMZM2G314094_T01.CDS or GRMZM2G042502_T01.CDS

6. D-Fructose-2 6-bisphosphate 2-phosphohydrolase, EC 3.1.3.46
   D-Fructose 2,6-bisphosphate + H2O <=> 6-O-phosphonato-beta-D-fructofuranose + Phosphate  (cytosol_0)
   Genes: GRMZM5G824405_T02.CDS or GRMZM2G021846_T02.CDS or GRMZM2G021846_T01.CDS or GRMZM5G824405_T01.CDS

7. ATP:D-fructose-6-phosphate 2-phosphotransferase, EC 2.7.1.105
   ATP + 6-O-phosphonato-beta-D-fructofuranose => ADP + D-Fructose 2,6-bisphosphate + H+  (cytosol_0)
   Genes: unknown gene

8. D-Mannose 6-phosphate 1,6-phosphomutase, EC 5.4.2.8
   D-Mannose1-phosphate <=> D-mannose-6-phosphate  (plastid_0)
   Genes: GRMZM2G165535_T03.CDS or GRMZM2G165535_T02.CDS or GRMZM2G165535_T05.CDS or GRMZM2G165535_T04.CDS or GRMZM2G165535_T01.CDS

9. ATP:D-fructose 6-phosphotransferase, EC 2.7.1.1
   ADP + 6-O-phosphonato-beta-D-fructofuranose + H+ => ATP + D-Fructose  (mitochondria_0)
   Genes: unknown gene

10. R02438
   L-Rhamnofuranose => alpha-L-Rhamnose  (cytosol_0)
   Genes: unknown gene

11. D-mannose aldose-ketose-isomerase, EC 5.3.1.7
   ALPHA-D-MANNOSE => D-Fructose  (cytosol_0)
   Genes: unknown gene

Genes: GRMZM2G149265_T04.CDS, GRMZM2G119300_T01.CDS, GRMZM2G149265_T05.CDS, GRMZM2G149265_T03.CDS, GRMZM2G149265_T02.CDS, GRMZM2G149265_T01.CDS, GRMZM2G119300_T02.CDS, GRMZM2G119300_T03.CDS, GRMZM2G115124_T01.CDS, GRMZM2G165535_T03.CDS, GRMZM2G165535_T02.CDS, GRMZM2G165535_T05.CDS, GRMZM2G165535_T04.CDS, GRMZM2G165535_T01.CDS, GRMZM2G121066_T01.CDS, GRMZM2G059151_T01.CDS, GRMZM2G123371_T01.CDS, GRMZM2G123371_T02.CDS, GRMZM2G314094_T01.CDS, GRMZM2G042502_T01.CDS, GRMZM5G824405_T02.CDS, GRMZM2G021846_T02.CDS, GRMZM2G021846_T01.CDS, GRMZM5G824405_T01.CDS

Subsystem: Fructose and mannose metabolism